2-Oxocarboxylic acid metabolism - Pseudomonas luteola
KEGG pathway plul01210
Organism: Pseudomonas luteola (Prokaryotes > Bacteria > other Gammaproteobacteria > Pseudomonas)
Projected from a reference pathway through KEGG orthologs, so not all of it need apply to this organism.
Class: Pathway map

2-Oxocarboxylic acids, also called 2-oxo acids and alpha-keto acids, are the most elementary set of metabolites that includes pyruvate (2-oxopropanoate), 2-oxobutanoate, oxaloacetate (2-oxosuccinate) and 2-oxoglutarate. This diagram illustrates the architecture of chain extension and modification reaction modules for 2-oxocarboxylic acids. The chain extension module RM001 is a tricarboxylic pathway where acetyl-CoA derived carbon is used to extend the chain length by one. The chain modification modules RM002 (including RM032) and RM033, together with a reductive amination step (RC00006 or RC00036), generate basic and branched-chain amino acids, respectively. The modification module RM030 is used in the biosynthesis of glucosinolates, a class of plant secondary metabolites, for conversion to oxime followed by addition of thio-glucose moiety. Furthermore, the chain extension from 2-oxoadipate to 2-oxosuberate is followed by coenzyme B biosynthesis in methonogenic archaea.

## Valine/isoleucine biosynthesis, pyruvate => valine / 2-oxobutanoate => isoleucine (module M00019, complete in this genome)
1) Pyruvate => (S)-2-Acetolactate. (S)-2-Acetolactate + CO2 <=> 2 Pyruvate (R00226, EC 2.2.1.6). Catalysed by acetolactate synthase I/II/III large subunit: FOB45_05770, FOB45_13155, FOB45_22770; acetolactate synthase I/III small subunit: ilvN (FOB45_22765).
2) (S)-2-Acetolactate <=> 3-Hydroxy-3-methyl-2-oxobutanoic acid (R05071, EC 1.1.1.86). Catalysed by ketol-acid reductoisomerase: ilvC (FOB45_22760).
3) 3-Hydroxy-3-methyl-2-oxobutanoic acid => (R)-2,3-Dihydroxy-3-methylbutanoate. (R)-2,3-Dihydroxy-3-methylbutanoate + NADP+ <=> 3-Hydroxy-3-methyl-2-oxobutanoic acid + NADPH + H+ (R04440, EC 1.1.1.86). Catalysed by ketol-acid reductoisomerase: ilvC.
- Alternative to steps 2-3: (S)-2-Acetolactate => (R)-2,3-Dihydroxy-3-methylbutanoate. (R)-2,3-Dihydroxy-3-methylbutanoate + NADP+ <=> (S)-2-Acetolactate + NADPH + H+ (R04439, EC 1.1.1.86). Catalysed by ketol-acid reductoisomerase: ilvC.
4) (R)-2,3-Dihydroxy-3-methylbutanoate => 3-Methyl-2-oxobutanoic acid. (R)-2,3-Dihydroxy-3-methylbutanoate <=> 3-Methyl-2-oxobutanoic acid + H2O (R04441, EC 4.2.1.9). Catalysed by dihydroxy-acid dehydratase: ilvD (FOB45_09165).
5) 3-Methyl-2-oxobutanoic acid <=> L-Valine. L-Valine + 2-Oxoglutarate <=> 3-Methyl-2-oxobutanoic acid + L-Glutamate (R01214, EC 2.6.1.42). Catalysed by branched-chain amino acid aminotransferase: FOB45_21735.
6) New starting compound: 2-Oxobutanoate => (S)-2-Aceto-2-hydroxybutanoate. Pyruvate + 2-Oxobutanoate <=> (S)-2-Aceto-2-hydroxybutanoate + CO2 (R08648, EC 2.2.1.6). Catalysed by acetolactate synthase I/II/III large subunit: FOB45_05770, FOB45_13155, FOB45_22770; acetolactate synthase I/III small subunit: ilvN.
7) (S)-2-Aceto-2-hydroxybutanoate <=> (R)-3-Hydroxy-3-methyl-2-oxopentanoate (R05069, EC 1.1.1.86). Catalysed by ketol-acid reductoisomerase: ilvC.
8) (R)-3-Hydroxy-3-methyl-2-oxopentanoate => (R)-2,3-Dihydroxy-3-methylpentanoate. (R)-2,3-Dihydroxy-3-methylpentanoate + NADP+ <=> (R)-3-Hydroxy-3-methyl-2-oxopentanoate + NADPH + H+ (R05068, EC 1.1.1.86). Catalysed by ketol-acid reductoisomerase: ilvC.
9) (R)-2,3-Dihydroxy-3-methylpentanoate => (S)-3-Methyl-2-oxopentanoic acid. (R)-2,3-Dihydroxy-3-methylpentanoate <=> (S)-3-Methyl-2-oxopentanoic acid + H2O (R05070, EC 4.2.1.9). Catalysed by dihydroxy-acid dehydratase: ilvD.
10) (S)-3-Methyl-2-oxopentanoic acid <=> L-Isoleucine. L-Isoleucine + 2-Oxoglutarate <=> (S)-3-Methyl-2-oxopentanoic acid + L-Glutamate (R02199, EC 2.6.1.42). Catalysed by branched-chain amino acid aminotransferase: FOB45_21735.

## Citrate cycle, first carbon oxidation, oxaloacetate => 2-oxoglutarate (module M00010, complete in this genome)
1) Oxaloacetate + Acetyl-CoA => Citrate. Citrate + CoA <=> Acetyl-CoA + H2O + Oxaloacetate (R00351, EC 2.3.3.1, 2.3.3.5). Catalysed by citrate synthase: gltA (FOB45_17990); 2-methylcitrate synthase: prpC (FOB45_15935).
2) Citrate => Isocitrate. Citrate <=> cis-Aconitate + H2O (R01325, EC 4.2.1.3). Catalysed by aconitate hydratase: acnA (FOB45_12995); aconitate hydratase 2 / 2-methylisocitrate dehydratase: acnB (FOB45_13040). Then: Isocitrate <=> cis-Aconitate + H2O (R01900, EC 4.2.1.3). Catalysed by aconitate hydratase: acnA; aconitate hydratase 2 / 2-methylisocitrate dehydratase: acnB. Alternatively: Citrate <=> Isocitrate (R01324, EC 4.2.1.3). Catalysed by aconitate hydratase: acnA; aconitate hydratase 2 / 2-methylisocitrate dehydratase: acnB.
3) Isocitrate => 2-Oxoglutarate. Isocitrate + NADP+ <=> Oxalosuccinate + NADPH + H+ (R01899, EC 1.1.1.42). Catalysed by isocitrate dehydrogenase: FOB45_12540. Then: Oxalosuccinate <=> 2-Oxoglutarate + CO2 (R00268, EC 1.1.1.42). Catalysed by isocitrate dehydrogenase: FOB45_12540. Alternatively: Isocitrate + NADP+ <=> 2-Oxoglutarate + CO2 + NADPH + H+ (R00267, EC 1.1.1.42). Catalysed by isocitrate dehydrogenase: FOB45_12540.

## Ornithine biosynthesis, glutamate => ornithine (module M00028, complete in this genome)
1) L-Glutamate => N-Acetyl-L-glutamate. Acetyl-CoA + L-Glutamate <=> CoA + N-Acetyl-L-glutamate (R00259, EC 2.3.1.1). Catalysed by glutamate N-acetyltransferase / amino-acid N-acetyltransferase: argJ (FOB45_10435); amino-acid N-acetyltransferase: argA (FOB45_23400); N-acetylglutamate synthase: FOB45_05590.
2) N-Acetyl-L-glutamate => N-Acetyl-L-glutamate 5-phosphate. ATP + N-Acetyl-L-glutamate <=> ADP + N-Acetyl-L-glutamate 5-phosphate (R02649, EC 2.7.2.8). Catalysed by acetylglutamate kinase: argB (FOB45_24715).
3) N-Acetyl-L-glutamate 5-phosphate => N-Acetyl-L-glutamate 5-semialdehyde. N-Acetyl-L-glutamate 5-semialdehyde + Orthophosphate + NADP+ <=> N-Acetyl-L-glutamate 5-phosphate + NADPH + H+ (R03443, EC 1.2.1.38). Catalysed by N-acetyl-gamma-glutamyl-phosphate reductase: argC (FOB45_26465).
4) N-Acetyl-L-glutamate 5-semialdehyde => N-Acetylornithine. N-Acetylornithine + 2-Oxoglutarate <=> N-Acetyl-L-glutamate 5-semialdehyde + L-Glutamate (R02283, EC 2.6.1.11). Catalysed by acetylornithine/N-succinyldiaminopimelate aminotransferase: FOB45_06645.
5) N-Acetylornithine => L-Ornithine. N-Acetylornithine + H2O <=> Acetate + L-Ornithine (R00669, EC 3.5.1.16). Catalysed by acetylornithine deacetylase: argE (FOB45_23405). Alternatively: N-Acetylornithine + L-Glutamate <=> L-Ornithine + N-Acetyl-L-glutamate (R02282, EC 2.3.1.35). Catalysed by glutamate N-acetyltransferase / amino-acid N-acetyltransferase: argJ.

## Leucine biosynthesis, 2-oxoisovalerate => 2-oxoisocaproate (module M00432, complete in this genome)
1) 3-Methyl-2-oxobutanoic acid + Acetyl-CoA => alpha-Isopropylmalate. alpha-Isopropylmalate + CoA <=> Acetyl-CoA + 3-Methyl-2-oxobutanoic acid + H2O (R01213, EC 2.3.3.13). Catalysed by 2-isopropylmalate synthase: leuA (FOB45_10745).
2) alpha-Isopropylmalate => (2R,3S)-3-Isopropylmalate. alpha-Isopropylmalate <=> 2-Isopropylmaleate + H2O (R03968, EC 4.2.1.33). Catalysed by 3-isopropylmalate/(R)-2-methylmalate dehydratase large subunit: leuC (FOB45_12265); 3-isopropylmalate/(R)-2-methylmalate dehydratase small subunit: leuD (FOB45_12270). Then: (2R,3S)-3-Isopropylmalate <=> 2-Isopropylmaleate + H2O (R04001, EC 4.2.1.33). Catalysed by 3-isopropylmalate/(R)-2-methylmalate dehydratase large subunit: leuC; 3-isopropylmalate/(R)-2-methylmalate dehydratase small subunit: leuD.
3) (2R,3S)-3-Isopropylmalate => 4-Methyl-2-oxopentanoate. (2R,3S)-3-Isopropylmalate + NAD+ <=> (2S)-2-Isopropyl-3-oxosuccinate + NADH + H+ (R04426, EC 1.1.1.85). Catalysed by 3-isopropylmalate dehydrogenase: leuB (FOB45_12280). Then: 4-Methyl-2-oxopentanoate + CO2 <=> (2S)-2-Isopropyl-3-oxosuccinate (R01652). Non-enzymatic.

## Isoleucine biosynthesis, pyruvate => 2-oxobutanoate (module M00535, partly present)
1) Pyruvate => (R)-2-Methylmalate. Reaction R07399. No gene is listed for this step.
2) (R)-2-Methylmalate => 2-Methylmaleate. (R)-2-Methylmalate <=> 2-Methylmaleate + H2O (R03896, EC 4.2.1.35). Catalysed by 3-isopropylmalate/(R)-2-methylmalate dehydratase large subunit: leuC; 3-isopropylmalate/(R)-2-methylmalate dehydratase small subunit: leuD.
3) 2-Methylmaleate => D-erythro-3-Methylmalate. 2-Methylmaleate + H2O <=> D-erythro-3-Methylmalate (R03898, EC 4.2.1.35). Catalysed by 3-isopropylmalate/(R)-2-methylmalate dehydratase large subunit: leuC; 3-isopropylmalate/(R)-2-methylmalate dehydratase small subunit: leuD.
4) D-erythro-3-Methylmalate => 2-Oxobutanoate. 2-Oxobutanoate + CO2 + NADH + H+ <=> D-erythro-3-Methylmalate + NAD+ (R00994, EC 1.1.1.85). Catalysed by 3-isopropylmalate dehydrogenase: leuB.

## Further reactions
- L-Aspartate => 4-Phospho-L-aspartate. ATP + L-Aspartate <=> ADP + 4-Phospho-L-aspartate (R00480, EC 2.7.2.4). Catalysed by aspartate kinase: FOB45_12220.
- 4-Phospho-L-aspartate => L-Aspartate 4-semialdehyde. L-Aspartate 4-semialdehyde + Orthophosphate + NADP+ <=> 4-Phospho-L-aspartate + NADPH + H+ (R02291, EC 1.2.1.11). Catalysed by aspartate-semialdehyde dehydrogenase: asd (FOB45_12285).
- 2-Oxoglutarate <=> L-Glutamate. L-Alanine + 2-Oxoglutarate <=> Pyruvate + L-Glutamate (R00258, EC 2.6.1.2). Catalysed by alanine-synthesizing transaminase: FOB45_12555.
- Links 2-Oxoglutarate + L-Phenylalanine and L-Glutamate + Phenylpyruvate. L-Phenylalanine + 2-Oxoglutarate <=> Phenylpyruvate + L-Glutamate (R00694, EC 2.6.1.1). Catalysed by aspartate aminotransferase: FOB45_15450.
- Links 2-Oxoglutarate + L-Tyrosine and L-Glutamate + 3-(4-Hydroxyphenyl)pyruvate. L-Tyrosine + 2-Oxoglutarate <=> 3-(4-Hydroxyphenyl)pyruvate + L-Glutamate (R00734, EC 2.6.1.1). Catalysed by aspartate aminotransferase: FOB45_15450.
- 2-Oxoglutarate => Succinyl-CoA. 2-Oxoglutarate + CoA + NAD+ <=> Succinyl-CoA + CO2 + NADH + H+ (R08549, EC 1.2.1.105). Catalysed by 2-oxoglutarate dehydrogenase E1 component: FOB45_17965; dihydrolipoyl dehydrogenase: lpdA (FOB45_17955); 2-oxoglutarate dehydrogenase E2 component (dihydrolipoamide succinyltransferase): odhB (FOB45_17960).
- 2-Oxoadipate => Glutaryl-CoA. 2-Oxoadipate + CoA + NAD+ <=> Glutaryl-CoA + CO2 + NADH + H+ (R01933, EC 1.2.1.-). Catalysed by dihydrolipoyl dehydrogenase: lpdA; 2-oxoglutarate dehydrogenase E2 component (dihydrolipoamide succinyltransferase): odhB.
- 2-Oxoadipate <=> L-2-Aminoadipate. L-2-Aminoadipate + 2-Oxoglutarate <=> 2-Oxoadipate + L-Glutamate (R01939, EC 2.6.1.39). Catalysed by 2-aminoadipate transaminase: FOB45_14815.
- Pyruvate => Acetyl-CoA. Pyruvate + CoA + NAD+ <=> Acetyl-CoA + CO2 + NADH + H+ (R00209, EC 1.2.1.104). Catalysed by pyruvate dehydrogenase E1 component: aceE (FOB45_21745); dihydrolipoyl dehydrogenase: lpdA; pyruvate dehydrogenase E2 component (dihydrolipoyllysine-residue acetyltransferase): aceF (FOB45_21750).
- 3-Methyl-2-oxobutanoic acid => 2-Methylpropanoyl-CoA. 3-Methyl-2-oxobutanoic acid + CoA + NAD+ <=> 2-Methylpropanoyl-CoA + CO2 + NADH + H+ (R01210, EC 1.2.1.25). Catalysed by dihydrolipoyl dehydrogenase: lpdA.
- 2-Oxobutanoate <=> (S)-2-Aminobutanoate. (S)-2-Aminobutanoate + 2-Oxoglutarate <=> 2-Oxobutanoate + L-Glutamate (R10991, EC 2.6.1.42). Catalysed by branched-chain amino acid aminotransferase: FOB45_21735.
- (S)-3-Methyl-2-oxopentanoic acid => (S)-2-Methylbutanoyl-CoA. (S)-3-Methyl-2-oxopentanoic acid + CoA + NAD+ <=> (S)-2-Methylbutanoyl-CoA + CO2 + NADH + H+ (R03171, EC 1.2.1.25). Catalysed by dihydrolipoyl dehydrogenase: lpdA.
- Oxaloacetate <=> L-Aspartate. L-Aspartate + 2-Oxoglutarate <=> Oxaloacetate + L-Glutamate (R00355, EC 2.6.1.1). Catalysed by aspartate aminotransferase: FOB45_15450.
- alpha-Isopropylmalate => (2R,3S)-3-Isopropylmalate. (2R,3S)-3-Isopropylmalate <=> alpha-Isopropylmalate (R10170, EC 4.2.1.33). Catalysed by 3-isopropylmalate/(R)-2-methylmalate dehydratase large subunit: leuC; 3-isopropylmalate/(R)-2-methylmalate dehydratase small subunit: leuD.
- (2R,3S)-3-Isopropylmalate => 4-Methyl-2-oxopentanoate. (2R,3S)-3-Isopropylmalate + NAD+ <=> 4-Methyl-2-oxopentanoate + CO2 + NADH + H+ (R10052, EC 1.1.1.85). Catalysed by 3-isopropylmalate dehydrogenase: leuB.
- 4-Methyl-2-oxopentanoate <=> L-Leucine. L-Leucine + 2-Oxoglutarate <=> 4-Methyl-2-oxopentanoate + L-Glutamate (R01090, EC 2.6.1.42). Catalysed by branched-chain amino acid aminotransferase: FOB45_21735.
- 4-Methyl-2-oxopentanoate => 3-Methylbutanoyl-CoA. 4-Methyl-2-oxopentanoate + CoA + NAD+ <=> 3-Methylbutanoyl-CoA + CO2 + NADH + H+ (R01651, EC 1.2.1.25). Catalysed by dihydrolipoyl dehydrogenase: lpdA.
- L-Alanine <=> Pyruvate. L-Alanine + Glyoxylate <=> Pyruvate + Glycine (R00369, EC 2.6.1.-). Catalysed by 2-aminoadipate transaminase: FOB45_14815.
- 2-(2'-Methylthio)ethylmalic acid <=> 3-(2'-Methylthio)ethylmalic acid (R08620, EC 4.2.1.170). Catalysed by 3-isopropylmalate/(R)-2-methylmalate dehydratase large subunit: leuC.
- Links 2-Oxo-5-methylthiopentanoic acid and Homomethionine. 2-Oxo-5-methylthiopentanoic acid + L-Amino acid <=> Homomethionine + 2-Oxo acid (R08622, EC 2.6.1.-). Catalysed by branched-chain amino acid aminotransferase: FOB45_21735.
- 2-(3'-Methylthio)propylmalic acid <=> 3-(3'-Methylthio)propylmalic acid (R08624, EC 4.2.1.170). Catalysed by 3-isopropylmalate/(R)-2-methylmalate dehydratase large subunit: leuC.
- Links 2-Oxo-6-methylthiohexanoic acid and Dihomomethionine. 2-Oxo-6-methylthiohexanoic acid + L-Amino acid <=> Dihomomethionine + 2-Oxo acid (R08626, EC 2.6.1.-). Catalysed by branched-chain amino acid aminotransferase: FOB45_21735.
- 2-(4'-Methylthio)butylmalic acid <=> 3-(4'-Methylthio)butylmalic acid (R08628, EC 4.2.1.170). Catalysed by 3-isopropylmalate/(R)-2-methylmalate dehydratase large subunit: leuC.
- 2-(5'-Methylthio)pentylmalic acid <=> 3-(5'-Methylthio)pentylmalic acid (R08634, EC 4.2.1.170). Catalysed by 3-isopropylmalate/(R)-2-methylmalate dehydratase large subunit: leuC.
- 2-(6'-Methylthio)hexylmalic acid <=> 3-(6'-Methylthio)hexylmalic acid (R08641, EC 4.2.1.170). Catalysed by 3-isopropylmalate/(R)-2-methylmalate dehydratase large subunit: leuC.
- 2-(7'-Methylthio)heptylmalic acid <=> 3-(7'-Methylthio)heptylmalic acid (R08645, EC 4.2.1.170). Catalysed by 3-isopropylmalate/(R)-2-methylmalate dehydratase large subunit: leuC.

## Modules complete in this genome
- Valine/isoleucine biosynthesis, pyruvate => valine / 2-oxobutanoate => isoleucine (M00019)
- Ornithine biosynthesis, glutamate => ornithine (M00028)
- Citrate cycle, first carbon oxidation, oxaloacetate => 2-oxoglutarate (M00010)
- Citrate cycle, second carbon oxidation, 2-oxoglutarate => oxaloacetate (M00011)
- Leucine biosynthesis, 2-oxoisovalerate => 2-oxoisocaproate (M00432)
- Pyruvate oxidation, pyruvate => acetyl-CoA (M00307)
